Pichia pastoris genome-scale metabolic model (pkocabas80/iPichia2): Glutamate metabolism
Organism: Komagataella pastoris
11 reactions and 10 genes.

1. D1-pyrroline-5-carboxylate dehydrogenase, mitochondrial, EC 1.2.1.88
   H2O + NADP+ + l-glutamate 5-semialdehyde -> 2 h+ + NADPH + l-glutamate  (mitochondria)
   Genes: PAS_chr2-2_0496

2. glutaminase, EC 3.5.1.2
   H2O + l-glutamine -> ammonium + l-glutamate  (cytosol)
   Genes: PAS_chr1-4_0392

3. Glutamate Decarboxylase, EC 4.1.1.15
   h+ + l-glutamate -> CO2 + 4-aminobutanoate  (cytosol)
   Genes: PAS_chr3_0965 or PAS_chr2-1_0343

4. 4-aminobutyrate transaminase, EC 2.6.1.19
   2-oxoglutarate + 4-aminobutanoate -> l-glutamate + succinate semialdehyde  (cytosol)
   Genes: PAS_chr4_0677

5. glutamate dehydrogenase (NAD), EC 1.4.1.2
   H2O + l-glutamate + nad+ -> h+ + ammonium + 2-oxoglutarate + NADH  (cytosol)
   Genes: PAS_chr2-1_0311

6. glutamate synthase (NADPH), EC 1.4.1.13
   h+ + 2-oxoglutarate + l-glutamine + NADPH -> 2 l-glutamate + NADP+  (cytosol)
   Genes: PAS_chr3_1024

7. glutamate dehydrogenase (NADP), EC 1.4.1.4
   H2O + l-glutamate + NADP+ -> h+ + ammonium + 2-oxoglutarate + NADPH  (cytosol)
   Genes: PAS_chr1-1_0107

8. glutamate synthase (NADH2), EC 1.4.1.14
   h+ + 2-oxoglutarate + l-glutamine + NADH -> 2 l-glutamate + nad+  (cytosol)
   Genes: PAS_chr3_1024

9. succinate-semialdehyde dehydrogenase (NADP), EC 1.2.1.16
   H2O + NADP+ + succinate semialdehyde -> 2 h+ + NADPH + succinate  (cytosol)
   Genes: PAS_chr1-3_0024

10. 1-pyrroline-5-carboxylate dehydrogenase, mitochondrial, EC 1.2.1.88
   2 H2O + nad+ + 1-pyrroline-5-carboxylate -> h+ + NADH + l-glutamate  (mitochondria)
   Genes: PAS_chr2-2_0496

11. glutathione peroxidase, mitochondria, EC 1.11.1.24
   Hydrogen peroxide + 2 reduced glutathione -> 2 H2O + oxidized glutathione  (mitochondria)
   Genes: PAS_chr2-2_0382